Lactobacillus reuteri SD2112 (Tjmoutinho/Lactobacillus): Arginine and proline metabolism
Organism: Limosilactobacillus reuteri SD2112
15 reactions and 9 genes.
The model file names no subsystems; reactions are grouped by the subsystem or pathway that their identifiers have in BiGG, VMH, KEGG or MetaCyc, so a group may be only a fragment of its pathway.

1. ATP:L-glutamate 5-phosphotransferase (rxn00179_c), EC 2.7.2.11
   ATP + L-Glutamate <=> ADP + L-Glutamyl 5-phosphate  (cytosol)
   Genes: 491077_._3_._peg_._1013

2. L-glutamate-5-semialdehyde:NADP+ 5-oxidoreductase (phosphorylating) (rxn02373_c), EC 1.2.1.41
   NADPH + H+ + L-Glutamyl 5-phosphate => NADP + Phosphate + L-Glutamate5-semialdehyde  (cytosol)
   Genes: 491077_._3_._peg_._1012

3. L-glutamate 5-semialdehyde dehydratase (spontaneous) (rxn02374_c)
   L-Glutamate5-semialdehyde => H2O + H+ + 1-Pyrroline-5-carboxylate  (cytosol)

4. L-Proline:NADP+ 5-oxidoreductase (rxn00931_c), EC 1.5.1.2
   NADP + L-Proline <=> NADPH + 2 H+ + 1-Pyrroline-5-carboxylate  (cytosol)
   Genes: 491077_._3_._peg_._1011

5. L-Proline:NAD+ 5-oxidoreductase (rxn00929_c), EC 1.5.1.2
   NAD + L-Proline <=> NADH + 2 H+ + 1-Pyrroline-5-carboxylate  (cytosol)
   Genes: 491077_._3_._peg_._1011

6. L-Ornithine:2-oxo-acid aminotransferase (rxn00467_c), EC 2.6.1.13
   L-Glutamate + L-Glutamate5-semialdehyde => 2-Oxoglutarate + Ornithine  (cytosol)

7. L-ornithine carboxy-lyase (putrescine-forming) (rxn00470_c), EC 4.1.1.17
   Ornithine + H+ => CO2 + Putrescine  (cytosol)
   Genes: 491077_._3_._peg_._809

8. Carbamoyl-phosphate:L-ornithine carbamoyltransferase (rxn01019_c), EC 2.1.3.3
   Ornithine + Carbamoylphosphate => Phosphate + H+ + Citrulline  (cytosol)
   Genes: 491077_._3_._peg_._895

9. gamma-glutamyl-gamma aminobutyric acid dehydrogenase (rxn05127_c), EC 1.2.1.-
   H2O + NADP + gamma-glutamyl-gamma-butyraldehyde => NADPH + 2 H+ + gamma-Glutamyl-GABA  (cytosol)
   Genes: 491077_._3_._peg_._815

10. L-Arginine iminohydrolase (rxn00395_c), EC 3.5.3.6
   H2O + L-Arginine => NH3 + Citrulline  (cytosol)
   Genes: 491077_._3_._peg_._911 or 491077_._3_._peg_._911

11. 4-Guanidinobutanamide amidohydrolase (rxn02275_c), EC 3.5.1.4
   H2O + 4-Guanidinobutanamide => NH3 + 4-Guanidinobutanoate  (cytosol)
   Genes: 491077_._3_._peg_._1014

12. 4-Guanidinobutanoate amidinohydrolase (rxn01462_c), EC 3.5.3.7
   H2O + 4-Guanidinobutanoate <=> Urea + GABA  (cytosol)
   Genes: 491077_._3_._peg_._1109

13. 4-aminobutanal:NAD+ 1-oxidoreductase (rxn01851_c), EC 1.2.1.-, 1.2.1.19, 1.2.1.3
   H2O + NAD + 4-Aminobutanal => NADH + 2 H+ + GABA  (cytosol)
   Genes: 491077_._3_._peg_._815

14. rxn05126 (rxn05126_c), EC 1.2.1.-
   H2O + NAD + gamma-glutamyl-gamma-butyraldehyde => NADH + 2 H+ + gamma-Glutamyl-GABA  (cytosol)
   Genes: 491077_._3_._peg_._815

15. N2-succinyl-L-arginine iminohydrolase (decarboxylating) (rxn02927_c), EC 2.6.1.69, 3.5.3.23
   2 H2O + 2 H+ + N2-Succinyl-L-arginine => CO2 + 2 NH3 + N2-Succinyl-L-ornithine  (cytosol)
   Genes: 491077_._3_._peg_._911